One subsystem of Path2Models BMID000000140606, a genome-scale metabolic model of Actinobacillus pleuropneumoniae serotype 7 (strain AP76): 1 reaction and 1 gene.
The model assigns no subsystems; reactions are grouped by the KEGG pathway of their KEGG reaction, so a group may be only a fragment of its pathway. Arrows are two-way because the pipeline did not curate directions.

1. R06891, EC 1.1.1.-
   H(+) + NADH(2-) + 4'-hydroxyacetophenone <=> 4-(1-hydroxyethyl)phenol + NAD(+)  (intracellular)
   Genes: APP7_1949

Subsystem: Bisphenol degradation